Sphingolipid metabolism in Klebsiella pneumoniae subsp. pneumoniae 1084
Subsystem of Path2Models BMID000000142141, a genome-scale metabolic model of Klebsiella pneumoniae subsp. pneumoniae 1084. It holds 4 reactions and 4 genes.
The model assigns no subsystems; reactions are grouped by the KEGG pathway of their KEGG reaction, so a group may be only a fragment of its pathway. Arrows are two-way because the pipeline did not curate directions.

1. Digalactosylceramide galactohydrolase, EC 3.2.1.22
   H2O + lactosyl-N-acylsphingosine <-> D-galactosyl-N-acylsphingosine + D-galactopyranose  (intracellular)
   Genes: A79E_4684 or A79E_4984
   KEGG R04019, R06094

2. Sulfatide sulfohydrolase, EC 3.1.6.1, 3.1.6.8
   2 H(+) + D-galactosyl-N-acylsphingosine + sulfate <-> galactosylceramide sulfate + H2O  (intracellular)
   Genes: A79E_3723
   KEGG R04856, R06280

3. R06099, EC 3.2.1.23
   H2O + lactosyl-N-acylsphingosine <-> beta-D-glucosyl-(1<->1)-ceramide + D-galactopyranose  (intracellular)
   Genes: A79E_2625
   KEGG R03355, R06099

4. UDP-galactose:beta-D-glucosyl-(1<->1)-ceramide beta-1,4-galactosyltransferase, EC 2.4.1.274, 2.4.1.275
   H(+) + UDP + lactosyl-N-acylsphingosine <-> beta-D-glucosyl-(1<->1)-ceramide + UDP-alpha-D-galactose  (intracellular)
   Genes: A79E_2625
   KEGG R03354, R06276

Genes: A79E_4684, A79E_4984, A79E_2625, A79E_3723